Lysine metabolism in an organism or community that the file does not name
Subsystem of SRR9274703.asm1 (Gibbons-Lab/2021_microbiome_course_data), a genome-scale metabolic model of an organism or community that the file does not name. It holds 5 reactions and 1 gene.
The model file names no subsystems; reactions are grouped by the subsystem or pathway that their identifiers have in BiGG, VMH, KEGG or MetaCyc, so a group may be only a fragment of its pathway.

1. Cadaverine aminotranferase (DAPAT)
   1,5-Diaminopentane + 2-Oxoglutarate => L-Glutamate + H2O + H+ + Piperideine  (cytosol)

2. 5-aminopentanoate:2-oxoglutarate aminotransferase (APTNAT), EC 2.6.1.48
   5-Aminopentanoate + 2-Oxoglutarate <=> L-Glutamate + 5-Oxopentanoate  (cytosol)
   Genes: k141_70_31

3. Glutarate-semialdehyde:NAD+ oxidoreductase (OXPTNDH), EC 1.2.1.20
   H2O + NAD+ + 5-Oxopentanoate <=> Glutarate + 2 H+ + NADH  (cytosol)

4. Glutarate hydroxylase (GLUTARH)
   2-Oxoglutarate + Glutarate + O2 => (S)-2-Hydroxyglutarate + CO2 + Succinate  (cytosol)

5. Piperideine dehydrogenase (PPRDNDH), EC 1.5.1
   2 H2O + NAD+ + Piperideine => 5-Aminopentanoate + H+ + NADH  (cytosol)